One subsystem of KBase model GCF_000172635.2, a genome-scale metabolic model of Alteromonas macleodii ATCC 27126: 9 reactions and 6 genes.
The model file names no subsystems; reactions are grouped by the subsystem or pathway that their identifiers have in BiGG, VMH, KEGG or MetaCyc, so a group may be only a fragment of its pathway.

reaction | equation | compartment | EC | gene rule | PMID
D-ribulose 5-phosphate formate-lyase (L-3,4-dihydroxybutan-2-one 4-phosphate-forming) | D-Ribulose5-phosphate → Formate + H+ + 3-4-dihydroxy-2-butanone4-phosphate | cytosol | 4.1.99.12 | MASE_RS00680 and MASE_RS12390 | -
5-amino-6-(D-ribitylamino)uracil butanedionetransferase | 4--1-D-Ribitylamino-5-aminouracil + 3-4-dihydroxy-2-butanone4-phosphate ⇌ 2 H2O + Phosphate + H+ + 6-7-Dimethyl-8--1-D-ribityllumazine | cytosol | 2.5.1.78 | MASE_RS12385 | -
6,7-Dimethyl-8-(1-D-ribityl)lumazine:6,7-dimethyl-8-(1-D-ribityl)lumazine 2,3-butanediyltransferase | H+ + 2 6-7-Dimethyl-8--1-D-ribityllumazine → Riboflavin + 4--1-D-Ribitylamino-5-aminouracil | cytosol | 2.5.1.9 | MASE_RS12395 | -
ATP:riboflavin 5'-phosphotransferase | ATP + Riboflavin ⇌ ADP + FMN + H+ | cytosol | 2.7.1.26 | MASE_RS12615 | -
ATP:FMN adenylyltransferase | ATP + FMN → PPi + FAD | cytosol | 2.7.7.2 | MASE_RS12615 | -
GTP 7,8-8,9-dihydrolase (diphosphate-forming) | 3 H2O + GTP → PPi + Formate + 3 H+ + 2,5-Diamino-6-(5'-phosphoribosylamino)-4-pyrimidineone | cytosol | 3.5.4.25 | MASE_RS00680 and MASE_RS12390 | -
2,5-Diamino-6-hydroxy-4-(5-phosphoribosylamino)-pyrimidine 2-aminohydrolase | H2O + H+ + 2,5-Diamino-6-(5'-phosphoribosylamino)-4-pyrimidineone → NH3 + 5-Amino-6--5-phosphoribosylaminouracil | cytosol | 3.5.4.26 | MASE_RS12400 | -
5-amino-6-(5-phosphoribitylamino)uracil:NADP+ 1'-oxidoreductase | NADP + 5-Amino-6--5-phosphoribitylaminouracil ⇌ NADPH + H+ + 5-Amino-6--5-phosphoribosylaminouracil | cytosol | 1.1.1.193 | MASE_RS12400 | -
pyrimidine phosphatase | H2O + 5-Amino-6--5-phosphoribitylaminouracil → Phosphate + 4--1-D-Ribitylamino-5-aminouracil | cytosol | 3.1.3.-, 3.1.3.104 | - | -

Subsystem: Riboflavin metabolism